One subsystem of Chang2011_MetabolicNetworkReconstruction_ChlamydomonasReinhardtii (WiFuchs/cvmax), a genome-scale metabolic model of Chlamydomonas reinhardtii: 4 reactions and 3 genes.

reaction | equation | compartment | EC | gene rule | PMID
ribose-5-phosphate isomerase | alpha-D-Ribose 5-phosphate <-> D-Ribulose 5-phosphate | chloroplast | 5.3.1.6 | CRv4_Au5.s3.g10896.t1 | -
D-Ribulose-5-Phosphate 3-Epimerase | D-Ribulose 5-phosphate <-> D-Xylulose 5-phosphate | chloroplast | 5.1.3.1 | CRv4_Au5.s12.g3309.t1 | -
transketolase 1 | alpha-D-Ribose 5-phosphate + D-Xylulose 5-phosphate <-> D-glyceraldehyde 3-phosphate + Sedoheptulose 7-phosphate | chloroplast | 2.2.1.1 | CRv4_Au5.s2.g8409.t1 | -
transketolase 2 | D-Erythrose 4-phosphate + D-Xylulose 5-phosphate <-> beta-D-Fructose 6-phosphate + D-glyceraldehyde 3-phosphate | chloroplast | 2.2.1.1 | CRv4_Au5.s2.g8409.t1 | -

Subsystem: Pentose phosphate pathway;Carbon fixation